One subsystem of Path2Models BMID000000141543, a genome-scale metabolic model of Pelodictyon luteolum (strain DSM 273): 3 reactions and 2 genes.
The model assigns no subsystems; reactions are grouped by the KEGG pathway of their KEGG reaction, so a group may be only a fragment of its pathway. Arrows are two-way because the pipeline did not curate directions.

- 3-methyl-2-oxobutanoate + L-glutamate <-> L-valine zwitterion + 2-oxoglutarate in the intracellular. L-Valine:2-oxoglutarate aminotransferase (EC 2.6.1.42, 2.6.1.6), encoded by Plut_1601 or MetaCyc_GHDM_1606_MONOMER.
- 2-oxoglutarate + L-isoleucine zwitterion <-> (S)-3-methyl-2-oxovalerate + L-glutamate in the intracellular. L-Isoleucine:2-oxoglutarate aminotransferase (EC 2.6.1.42, 2.6.1.67), encoded by Plut_1601 or MetaCyc_GHDM_1606_MONOMER.
- 4-methyl-2-oxopentanoate + L-glutamate <-> L-leucine zwitterion + 2-oxoglutarate in the intracellular. L-Leucine:2-oxoglutarate aminotransferase (EC 2.6.1.42, 2.6.1.6, 2.6.1.67), encoded by Plut_1601 or MetaCyc_GHDM_1606_MONOMER.

Subsystem: Glucosinolate biosynthesis